Saccharomyces_cerevisiae_(baker's_yeast)_SEED_model (yw595/SEED): Terpenoid backbone biosynthesis
Organism: Saccharomyces cerevisiae
7 reactions and 6 genes.
The model file names no subsystems; reactions are grouped by the subsystem or pathway that their identifiers have in BiGG, VMH, KEGG or MetaCyc, so a group may be only a fragment of its pathway.

- 2 NADPH + 2 H+ + HMG-CoA → 2 NADP + CoA + Mevalonic acid in the cytosol. (R)-Mevalonate:NADP+ oxidoreductase (CoA acylating) (EC 1.1.1.34), encoded by YLR450WorYML075C.
- ATP + Mevalonic acid ⇌ ADP + 5-phosphomevalonate in the cytosol. ATP:(R)-mevalonate 5-phosphotransferase (EC 2.7.1.36), encoded by ERG12.
- ATP + 5-phosphomevalonate ⇌ ADP + 5-diphosphomevalonate in the cytosol. ATP:(R)-5-phosphomevalonate phosphotransferase (EC 2.7.4.2), encoded by ERG8.
- ATP + 5-diphosphomevalonate → ADP + Phosphate + CO2 + Isopentenyldiphosphate in the cytosol. ATP:(R)-5-diphosphomevalonate carboxy-lyase (dehydrating) (EC 4.1.1.33), encoded by MVD1.
- Isopentenyldiphosphate ⇌ DMAPP in the cytosol. Isopentenyl-diphosphate delta3-delta2-isomerase (EC 5.3.3.2), encoded by IDI1.
- Isopentenyldiphosphate + DMAPP → PPi + Geranyldiphosphate in the cytosol. Dimethylallyl-diphosphate:isopentenyl-diphosphate (EC 2.5.1.10), encoded by ERG20.
- Isopentenyldiphosphate + Geranyldiphosphate → PPi + Farnesyldiphosphate in the cytosol. Geranyl-diphosphate:isopentenyl-diphosphate geranyltrans-transferase (EC 2.5.1.10), encoded by ERG20.